Degradation of aromatic compounds - Mucilaginibacter gotjawali
KEGG pathway mgot01220
Organism: Mucilaginibacter gotjawali (Prokaryotes > Bacteria > Bacteroidota > Mucilaginibacter)
Genes are placed on KEGG's reference pathway by orthology. The organism may not use every step.
Class: Pathway map

Reactions
- Catechol => 2-Hydroxymuconate semialdehyde. Catechol + Oxygen <=> 2-Hydroxymuconate semialdehyde (R00816, EC 1.13.11.2). Catalysed by catechol 2,3-dioxygenase: catE (MgSA37_01281).
- Acetaldehyde => Acetyl-CoA. Acetaldehyde + CoA + NAD+ <=> Acetyl-CoA + NADH + H+ (R00228, EC 1.2.1.10). Catalysed by acetaldehyde dehydrogenase / alcohol dehydrogenase: adhE (MgSA37_02959).
- 4-Methylcatechol => 2-Hydroxy-5-methyl-cis,cis-muconic semialdehyde. 4-Methylcatechol + Oxygen <=> 2-Hydroxy-5-methyl-cis,cis-muconic semialdehyde (R05295, EC 1.13.11.2). Catalysed by catechol 2,3-dioxygenase: catE.
- 2-Oxo-2,3-dihydrofuran-5-acetate => 3-Oxoadipate. 2-Oxo-2,3-dihydrofuran-5-acetate + H2O <=> 3-Oxoadipate (R02991, EC 3.1.1.24). Catalysed by 3-oxoadipate enol-lactonase: bpoC (MgSA37_00789).
- 2,3-Dihydroxytoluene => 2-Hydroxy-6-keto-2,4-heptadienoate. 2,3-Dihydroxytoluene + Oxygen <=> 2-Hydroxy-6-keto-2,4-heptadienoate (R04089, EC 1.13.11.2). Catalysed by catechol 2,3-dioxygenase: catE.
- Phenol => 4-Hydroxybenzoate. 4-Hydroxybenzoate <=> Phenol + CO2 (R01238, EC 4.1.1.61). Catalysed by flavin prenyltransferase: MgSA37_02716.
- epsilon-Caprolactone => 6-Hydroxyhexanoic acid. epsilon-Caprolactone + H2O <=> 6-Hydroxyhexanoic acid (R03751, EC 3.1.1.17). Catalysed by gluconolactonase: gnl (MgSA37_03159).
- 3-Vinylcatechol => 2-Hydroxy-6-oxoocta-2,4,7-trienoate. 3-Vinylcatechol + Oxygen <=> 2-Hydroxy-6-oxoocta-2,4,7-trienoate (R05404, EC 1.13.11.2). Catalysed by catechol 2,3-dioxygenase: catE.
- 1-Hydroxymethylnaphthalene => 1-Naphthaldehyde. 1-Hydroxymethylnaphthalene + NAD+ <=> 1-Naphthaldehyde + NADH + H+ (R06917, EC 1.1.1.1). Catalysed by acetaldehyde dehydrogenase / alcohol dehydrogenase: adhE; alcohol dehydrogenase, propanol-preferring: adhT_2 (MgSA37_00927).
- (2-Naphthyl)methanol => 2-Naphthaldehyde. (2-Naphthyl)methanol + NAD+ <=> 2-Naphthaldehyde + NADH + H+ (R06927, EC 1.1.1.1). Catalysed by acetaldehyde dehydrogenase / alcohol dehydrogenase: adhE; alcohol dehydrogenase, propanol-preferring: adhT_2.
